Histidine metabolism in Bifidobacterium breve 689b
Subsystem of AGORA2 Bifidobacterium breve 689b, a genome-scale metabolic model of Bifidobacterium breve 689b, version 2.01. It holds 10 reactions and 10 genes.

- ATP + 5-Phospho-alpha-D-ribose 1-diphosphate → Diphosphate + 1-(5-Phosphoribosyl)-ATP in the cytosol. ATP phosphoribosyltransferase (EC 2.4.2.17), encoded by B689B_RS05355.
- H2O + 1-(5-Phosphoribosyl)-ATP → H+ + Diphosphate + 1-(5-Phosphoribosyl)-AMP in the cytosol. phosphoribosyl-ATP pyrophosphatase (EC 3.6.1.31), encoded by B689B_RS05360 and B689B_RS05610.
- H2O + 1-(5-Phosphoribosyl)-AMP → 1-(5-Phosphoribosyl)-5-[(5-phosphoribosylamino)methylideneamino]imidazole-4-carboxamide in the cytosol. phosphoribosyl-AMP cyclohydrolase (EC 3.5.4.19), encoded by B689B_RS05360 and B689B_RS05610.
- 1-(5-Phosphoribosyl)-5-[(5-phosphoribosylamino)methylideneamino]imidazole-4-carboxamide ⇌ 5-[(5-phospho-1-deoxyribulos-1-ylamino)methylideneamino]-1-(5-phosphoribosyl)imidazole-4-carboxamide in the cytosol. 1-(5-phosphoribosyl)-5-[(5-phosphoribosylamino)methylideneamino)imidazole-4-carboxamide isomerase (EC 5.3.1.16), encoded by B689B_RS06580.
- L-glutamine + 5-[(5-phospho-1-deoxyribulos-1-ylamino)methylideneamino]-1-(5-phosphoribosyl)imidazole-4-carboxamide → 5-Amino-1-(5-Phospho-D-ribosyl)imidazole-4-carboxamide + D-erythro-1-(Imidazol-4-yl)glycerol 3-phosphate + L-glutamate + H+ in the cytosol. Imidazole-glycerol-3-phosphate synthase (EC 2.4.2.-), encoded by B689B_RS06585 and B689B_RS05615.
- D-erythro-1-(Imidazol-4-yl)glycerol 3-phosphate → H2O + 3-(Imidazol-4-yl)-2-oxopropyl phosphate in the cytosol. imidazoleglycerol-phosphate dehydratase (EC 4.2.1.19), encoded by B689B_RS06595.
- 2-Oxoglutarate + L-Histidinol phosphate ⇌ L-glutamate + 3-(Imidazol-4-yl)-2-oxopropyl phosphate in the cytosol. Histidinol-phosphate aminotransferase (EC 2.6.1.9), encoded by B689B_RS06600 and unknown gene.
- L-Histidinol + NAD+ ⇌ H+ + L-Histidinal + NADH in the cytosol. L-histidinol:NAD+ oxidoreductase, encoded by B689B_RS06605.
- H2O + L-Histidinal + NAD+ → 2 H+ + L-histidine + NADH in the cytosol. L-histidinal:NAD+ oxidoreductase, encoded by B689B_RS06605.
- H2O + imidazole-4-acetaldehyde + NAD+ → 2 H+ + imidazol-4-ylacetate + NADH in the cytosol. Imidazole Acetaldeyde Dehydrogenase (EC 1.2.1.3), encoded by B689B_RS02940.

Genes: B689B_RS05355, B689B_RS06605, B689B_RS06600, B689B_RS06585, B689B_RS05615, B689B_RS06595, B689B_RS02940, B689B_RS05360, B689B_RS05610, B689B_RS06580